UTI89 (PaulineGHG/aucomana): formaldehyde assimilation III (dihydroxyacetone cycle)
Organism: an organism or community that the file does not name
11 reactions and 24 genes.

reaction | equation | compartment | EC | gene rule | PMID
F16ALDOLASE-RXN: hypothetical protein | β-D-fructose 1,6-bisphosphate <-> glycerone phosphate + D-glyceraldehyde 3-phosphate | cytosol | - | (UTI89_C3308) or (UTI89_C2371) or (UTI89_C1969) or (UTI89_C4005) or (UTI89_C4203) | -
TRIOSEPISOMERIZATION-RXN: triosephosphate isomerase | D-glyceraldehyde 3-phosphate <-> glycerone phosphate | cytosol | - | UTI89_C4503 | -
1TRANSKETO-RXN: transketolase II | D-sedoheptulose 7-phosphate + D-glyceraldehyde 3-phosphate <-> D-ribose 5-phosphate + D-xylulose 5-phosphate | cytosol | - | (UTI89_C2789 and UTI89_C4400) or (UTI89_C3323) or (UTI89_C4400) or (UTI89_C2789) | -
RIB5PISOM-RXN: ribose 5-phosphate isomerase B | D-ribose 5-phosphate <-> D-ribulose 5-phosphate | cytosol | - | (UTI89_C3300) or (UTI89_C4685) | -
RIBULP3EPIM-RXN: D-ribulose-5-phosphate 3-epimerase | D-ribulose 5-phosphate <-> D-xylulose 5-phosphate | cytosol | - | (UTI89_C3884) or (UTI89_C4681) | -
2TRANSKETO-RXN: transketolase II | D-erythrose 4-phosphate + D-xylulose 5-phosphate <-> β-D-fructofuranose 6-phosphate + D-glyceraldehyde 3-phosphate | cytosol | - | (UTI89_C2789 and UTI89_C4400) or (UTI89_C3323) or (UTI89_C4400) or (UTI89_C2789) | -
TRANSALDOL-RXN: transaldolase B | D-sedoheptulose 7-phosphate + D-glyceraldehyde 3-phosphate <-> β-D-fructofuranose 6-phosphate + D-erythrose 4-phosphate | cytosol | - | (UTI89_C0009) or (UTI89_C2788) or (UTI89_C0828) | -
GAPOXNPHOSPHN-RXN: glyceraldehyde-3-phosphate dehydrogenase A | D-glyceraldehyde 3-phosphate + phosphate + NAD+ <-> H+ + 3-phospho-D-glyceroyl phosphate + NADH | cytosol | - | (UTI89_C1638) or (UTI89_C1975) | -
PHOSGLYPHOS-RXN: phosphoglycerate kinase | 3-phospho-D-glycerate + ATP <-> 3-phospho-D-glyceroyl phosphate + ADP | cytosol | - | UTI89_C3309 | -
F16BDEPHOS-RXN: fructose-1,6-bisphosphatase | β-D-fructose 1,6-bisphosphate + H2O -> phosphate + β-D-fructofuranose 6-phosphate | cytosol | - | (UTI89_C4836) or (UTI89_C4509) or (UTI89_C0764) | -
GLYCERONE-KINASE-RXN: putative DHA kinase PgdK | dihydroxyacetone + ATP -> H+ + glycerone phosphate + ADP | cytosol | - | (UTI89_C5023) or (UTI89_C5024) | -